Pathway: Nicotinate and nicotinamide metabolism - Streptococcus equi subsp. equi 4047
KEGG pathway seu00760
Organism: Streptococcus equi subsp. equi 4047 (Prokaryotes > Bacteria > Bacilli > Streptococcus)
Derived from the reference map by orthology, which does not show that the pathway is active here.
Class: Metabolism > Metabolism of cofactors and vitamins

Reactions:
- Nicotinate D-ribonucleotide <=> Deamino-NAD+. ATP + Nicotinate D-ribonucleotide <=> Diphosphate + Deamino-NAD+ (R03005, EC 2.7.7.18). Catalysed by nicotinate-nucleotide adenylyltransferase: SEQ_1910.
- Deamino-NAD+ => NAD+. ATP + Deamino-NAD+ + Ammonia <=> AMP + Diphosphate + NAD+ (R00189, EC 6.3.1.5). Catalysed by NAD+ synthase: SEQ_1792.
- Nicotinate D-ribonucleotide <=> Nicotinate. Nicotinate D-ribonucleotide + Diphosphate + ADP + Orthophosphate <=> Nicotinate + 5-Phospho-alpha-D-ribose 1-diphosphate + ATP + H2O + H+ (R01724, EC 6.3.4.21). Catalysed by nicotinate phosphoribosyltransferase: SEQ_1793.
- Nicotinate D-ribonucleoside <=> Nicotinate. Nicotinate D-ribonucleoside + Orthophosphate <=> Nicotinate + alpha-D-Ribose 1-phosphate + H+ (R02295, EC 2.4.2.1). Catalysed by purine-nucleoside phosphorylase: SEQ_1354.
- NAD+ => Nicotinamide. NAD+ + H2O <=> Nicotinamide + ADP-ribose (R00102, EC 3.2.2.5). Catalysed by NAD+ glycohydrolase: SEQ_0311.
- Nicotinamide D-ribonucleotide <=> NAD+. ATP + Nicotinamide D-ribonucleotide <=> Diphosphate + NAD+ (R00137, EC 2.7.7.18). Catalysed by nicotinate-nucleotide adenylyltransferase: SEQ_1910.
- NAD+ => NADP+. ATP + NAD+ <=> ADP + NADP+ (R00104, EC 2.7.1.23). Catalysed by NAD+ kinase: SEQ_1144.
- Nicotinamide-beta-riboside <=> Nicotinamide. Nicotinamide-beta-riboside + Orthophosphate <=> Nicotinamide + alpha-D-Ribose 1-phosphate (R02294, EC 2.4.2.1). Catalysed by purine-nucleoside phosphorylase: SEQ_1354.
